One subsystem of BR_LR (itsamit/BovineGut), a genome-scale metabolic model of an organism or community that the file does not name: 6 reactions and 4 genes.
The model file names no subsystems; reactions are grouped by the subsystem or pathway that their identifiers have in BiGG, VMH, KEGG or MetaCyc, so a group may be only a fragment of its pathway.

1. beta alanyl CoA ammonia lyase acryloyl CoA forming, EC 4.3.1.6
   beta-Alanyl-CoA <-> Acrylyl-CoA + NH3  (c0br)
   Genes: fig|6666666.1104739.peg.317

2. L aspartate 1 carboxy lyase beta alanine forming, EC 4.1.1.11, 4.1.1.15
   L-Aspartate + H+ -> CO2 + beta-Alanine  (c0br)
   Genes: fig|6666666.1104739.peg.1387

3. N-Acetyl-beta-alanine amidohydrolase, EC 3.5.1.21
   N-Acetyl-beta-alanine + H2O <-> beta-Alanine + Acetate  (c0lr)
   Genes: fig|6666666.1104740.peg.483

4. (R)-Pantoate:beta-alanine ligase (AMP-forming), EC 6.3.2.1
   Pantoate + ATP + beta-Alanine -> PPi + AMP + 2 H+ + PAN  (c0lr)

5. beta alanyl CoA ammonia lyase acryloyl CoA forming, EC 4.3.1.6
   beta-Alanyl-CoA <-> Acrylyl-CoA + NH3  (c0lr)
   Genes: fig|6666666.1104740.peg.2129

6. L-aspartate 1-carboxy-lyase (beta-alanine-forming), EC 4.1.1.11, 4.1.1.15
   L-Aspartate + H+ -> CO2 + beta-Alanine  (c0lr)

Subsystem: beta-Alanine metabolism